A KEGG organism pathway
Organism: Canis lupus dingo (dingo) (Eukaryotes > Animals > Mammals > Carnivora)
Derived from the reference map by orthology, which does not show that the pathway is active here.

## Interactions and regulation (reference wiring, genes placed by orthology)
* DCHS2/DCHS1 binds FAT4.
* CSNK1E activates FAT4 by phosphorylation.
* LIX1L activates FAT4.
* LLGL1/LLGL2 inhibits PRKCI.
* PRKCI indirectly activates RASSF4/RASSF2.
* RASSF4/RASSF2 inhibits STK3.
* STK3 activates LATS1/LATS2 and MOB1B/MOB1A by phosphorylation.
* LATS1/LATS2 inhibits YAP1 by phosphorylation.
* ACTB/ACTG1/112653534 [ACTB_G1] indirectly inhibits LATS1/LATS2.
* RERE binds FAT4.
* TP63 activates STK3.
* MAPK10/MAPK9/MAPK8 indirectly inhibits LATS1/LATS2.
* NF2 binds WWC1.
* NF2 activates SAV1.
* WWC1 activates SAV1.
* The complex of YAP1 + TEAD3 group (TEAD3, TEAD2, TEAD1, TEAD4) induces expression of CCNE1/CCNE2, MYC, WWC1, CRB1/CRB2 and WNT1.
* CRB1/CRB2 binds CRB1/CRB2.
* WTIP/AJUBA/LIMD1 inhibits SAV1 and LATS1/LATS2.
* LLGL1/LLGL2 indirectly inhibits YAP1.
* The complex of TSHZ1/TSHZ2/TSHZ3 + YAP1 induces expression of MYC.

## Genes
* WNT1 (112678279): proto-oncogene Wnt-1 isoform X1 [K03209]
* PPP2R1A (112643382): serine/threonine-protein phosphatase 2A 65 kDa regulatory subunit A alpha isoform isoform X1 [K03456]
* PPP2R1B (112671356): serine/threonine-protein phosphatase 2A 65 kDa regulatory subunit A beta isoform isoform X1 [K03456]
* PARD3 (112679010): partitioning defective protein 3 [K04237]
* PPP2R2C (112653371): protein phosphatase 2, regulatory subunit B, gamma isoform X3 [K04354]
* PPP2R2B (112660214): serine/threonine-protein phosphatase 2A 55 kDa regulatory subunit B beta isoform isoform X1 [K04354]
* PPP2R2A (112669708): serine/threonine-protein phosphatase 2A 55 kDa regulatory subunit B alpha isoform isoform X1 [K04354]
* PPP2R2D (112672520): serine/threonine-protein phosphatase 2A 55 kDa regulatory subunit B delta isoform isoform X1 [K04354]
* MYC (112662261): myc proto-oncogene protein [K04377]
* PPP2CB (112643039): serine/threonine-protein phosphatase 2A catalytic subunit beta isoform [K04382; EC 3.1.3.16]
* PPP2CA (112649885): serine/threonine-protein phosphatase 2A catalytic subunit alpha isoform [K04382; EC 3.1.3.16]
* STK3 (112662539): serine/threonine-protein kinase 3 isoform X1 [K04412]
* MAPK10 (112645941): mitogen-activated protein kinase 10 isoform X1 [K04440; EC 2.7.11.24]
* MAPK9 (112659577): mitogen-activated protein kinase 9 isoform X1 [K04440; EC 2.7.11.24]
* MAPK8 (112671968): mitogen-activated protein kinase 8 isoform X3 [K04440; EC 2.7.11.24]
* SMAD1 (112654326): mothers against decapentaplegic homolog 1 [K04676]
* RERE (112646887): arginine-glutamic acid dipeptide repeats protein isoform X1 [K05628]
* ACTB (112646354): actin, cytoplasmic 1 isoform X1 [K05692]
* 112653534: actin, cytoplasmic 2-like [K05692]
* ACTG1 (112672928): actin, cytoplasmic 2 [K05692]
* PRKCI (112645948): protein kinase C iota type isoform X1 [K06069; EC 2.7.11.13]
* PALS1 (112658048): MAGUK p55 subfamily member 5 [K06091]
* PARD6G (112643912): partitioning defective 6 homolog gamma [K06093]
* PARD6A (112646499): partitioning defective 6 homolog alpha isoform X1 [K06093]
* PARD6B (112674116): partitioning defective 6 homolog beta [K06093]
* LLGL1 (112647260): lethal(2) giant larvae protein [K06094]
* LLGL2 (112672804): lethal(2) giant larvae protein [K06094]
* MPDZ (112650426): multiple PDZ domain protein [K06095]
* CCNE1 (112645606): G1/S-specific cyclin-E1 [K06626]
* CCNE2 (112650816): G1/S-specific cyclin-E2 isoform X1 [K06626]
* 112648525: LOW QUALITY PROTEIN: 14-3-3 protein epsilon-like [K06630]
* YWHAE (112677584): 14-3-3 protein epsilon isoform X4 [K06630]
* MOB1B (112652119): MOB kinase activator 1 [K06685]
* MOB1A (112664235): MOB kinase activator 1 [K06685]
* LATS1 (112644291): serine/threonine-protein kinase LATS1 isoform X1 [K08791; EC 2.7.11.1]
* LATS2 (112669548): serine/threonine-protein kinase LATS2 [K08791; EC 2.7.11.1]
* CSNK1E (112668073): casein kinase I isoform X1 [K08960; EC 2.7.11.1]
* TSHZ1 (112643954): teashirt homolog 1 [K09236]
* TSHZ2 (112674130): teashirt homolog 2 [K09236]
* TSHZ3 (125752058): teashirt homolog 3 [K09236]
* TEAD3 (112641467): transcriptional enhancer factor TEF-5 isoform X1 [K09448]
* TEAD2 (112645155): transcriptional enhancer factor TEF-4 isoform X3 [K09448]
* TEAD1 (112667648): transcriptional enhancer factor TEF-1 isoform X1 [K09448]
* TEAD4 (112669091): transcriptional enhancer factor TEF-3 isoform X1 [K09448]
* RASSF4 (112672001): Ras association domain-containing protein 2/4 [K09851]
* RASSF2 (112673641): Ras association domain-containing protein 2/4 [K09851]
* TP63 (112645823): tumor protein 63 isoform X1 [K10149]
* DLG1 (112676377): disks large homolog 1 isoform X1 [K12076]
* SCRIB (112662148): protein scribble [K16175]
* 112654641: LOW QUALITY PROTEIN: 14-3-3 protein zeta/delta-like [K16197]
* 112661372: 14-3-3 protein zeta/delta-like [K16197]
* YWHAZ (112661983): 14-3-3 protein zeta/delta [K16197]
* YWHAQ (112664855): 14-3-3 protein theta [K16197]
* 112665948: 14-3-3 protein zeta/delta-like [K16197]
* 112671427: 14-3-3 protein theta-like [K16197]
* 112671739: 14-3-3 protein theta-like [K16197]
* YWHAB (112674006): 14-3-3 protein beta/alpha [K16197]
* DCHS2 (112654505): protocadherin-23 [K16507]
* DCHS1 (112667556): LOW QUALITY PROTEIN: protocadherin-16 [K16507]
* FAT4 (112642767): protocadherin Fat 4 [K16669]
* LIX1L (112664054): LIX1-like protein [K16673]
* ZDHHC14 (112644355): palmitoyltransferase ZDHHC14 isoform X1 [K16675; EC 2.3.1.225]
* ZDHHC18 (112659866): palmitoyltransferase ZDHHC18 isoform X8 [K16675; EC 2.3.1.225]
* LPP (112645817): lipoma-prefererred partner [K16676]
* CRB1 (112648289): protein crumbs [K16681]
* CRB2 (112677173): protein crumbs [K16681]
* WTIP (112645541): Wilms tumor protein 1-interacting protein [K16682]
* AJUBA (112656975): LIM domain-containing protein ajuba isoform X1 [K16682]
* LIMD1 (112666815): LOW QUALITY PROTEIN: LIM domain-containing protein 1 [K16682]
* NF2 (112676789): merlin isoform X1 [K16684]
* WWC1 (112651245): protein KIBRA [K16685]
* SAV1 (112657035): scaffold protein salvador [K16686]
* YAP1 (112671449): transcriptional coactivator YAP1 [K16687]
* DLG5 (112652017): discs large protein 5 [K24050]

The pathway described above: Hippo signaling pathway - fly - Canis lupus dingo (dingo)
KEGG pathway clud04391
Class: Environmental Information Processing > Signal transduction
